One subsystem of metaCyc (sthiele/pyasp), a genome-scale metabolic model of an organism or community that the file does not name: 6 reactions.
The model file names no subsystems; reactions are grouped by the subsystem or pathway that their identifiers have in BiGG, VMH, KEGG or MetaCyc, so a group may be only a fragment of its pathway.

1. RXN-10010
   7,8-H2pterin-6-yl-methyl-4-(beta-D-ribofuranosyl)aminobenzene 5'-phosphate: C18H19N6O8P + 2 H+: H <-> 7,8-H2pterin-6-ylmethyl-l-(4-aminophenyl)-1-deoxy-D-ribitol 5'-phosphate: C18H21N6O8P  (CCO-CYTOSOL)

2. RXN-10011
   7,8-H2pterin-6-ylmethyl-l-(4-aminophenyl)-1-deoxy-D-ribitol 5'-phosphate: C18H21N6O8P + H2O: H2O <-> 7,8-H2pterin-6-ylmethyl-l-(4-aminophenyl)-1-deoxy-D-ribitol: C18H22N6O5 + phosphate: HO4P  (CCO-CYTOSOL)

3. RXN-10012
   7,8-H2pterin-6-ylmethyl-l-(4-aminophenyl)-1-deoxy-D-ribitol: C18H22N6O5 + 5-phospho-alpha-D-ribose 1-diphosphate: C5H8O14P3 <-> 7,8-H2pterin-6-ylmethyl-l-(4-aminophenyl)-1-deoxy-5-[1-alpha -D- ribofuranosyl 5-phosphate]-D-ribitol: C23H29N6O12P + diphosphate: HO7P2  (CCO-CYTOSOL)

4. RXN-10013
   7,8-H2pterin-6-ylmethyl-l-(4-aminophenyl)-1-deoxy-5-[1-alpha -D- ribofuranosyl 5-phosphate]-D-ribitol: C23H29N6O12P + ATP: C10H13N5O13P3 <-> H+: H + 7,8-H2pterin-6-ylmethyl-l-(4-aminophenyl)-1-deoxy-5-[1-alpha -D- ribofuranosyl triphosphate]-D-ribitol: C23H29N6O18P3 + AMP: C10H12N5O7P  (CCO-CYTOSOL)

5. RXN-10014
   7,8-H2pterin-6-ylmethyl-l-(4-aminophenyl)-1-deoxy-5-[1-alpha -D- ribofuranosyl triphosphate]-D-ribitol: C23H29N6O18P3 + (S)-2-hydroxyglutarate: C5H6O5 <-> demethylated 7,8-dihydromethanopterin: C28H34N6O16P + diphosphate: HO7P2  (CCO-CYTOSOL)

6. 5-phospho-alpha-D-ribose 1-diphosphate:4-aminobenzoate 5-phospho-beta-D-ribofuranosyltransferase (decarboxylating)
   H+: H + p-aminobenzoate: C7H6NO2 + 5-phospho-alpha-D-ribose 1-diphosphate: C5H8O14P3 <-> 4-(beta-D-ribofuranosyl)aminobenzene-5'-phosphate: C11H14NO7P + CO2: CO2 + diphosphate: HO7P2  (CCO-CYTOSOL)

Subsystem: tetrahydromethanopterin biosynthesis